temp_beforeGIMME (diCenzo-Lab/011_2023_Soybean_FBA): bja00190
Organism: an organism or community that the file does not name
21 reactions and 56 genes.
The model file names no subsystems; reactions are grouped by the subsystem or pathway that their identifiers have in BiGG, VMH, KEGG or MetaCyc, so a group may be only a fragment of its pathway.

1. Bacteroid_ATPS4r
   4 Bacteroid_MNXM1 [extracellular space] + Bacteroid_adp [cytosol] + Bacteroid_pi [cytosol] → Bacteroid_atp [cytosol] + Bacteroid_h2o [cytosol] + 3 Bacteroid_h [cytosol]
   Genes: (Bacteroid_bll1185 or Bacteroid_bll1186) and Bacteroid_bsl1187 and Bacteroid_bll1188 and Bacteroid_bll0439 and Bacteroid_bll0440 and Bacteroid_bll0441 and Bacteroid_bll0442 and Bacteroid_bll0443

2. Bacteroid_COBOU
   4 Bacteroid_h [cytosol] + 0.5 Bacteroid_o2 [cytosol] + Bacteroid_q8h2 [cytosol] ⇌ 4 Bacteroid_MNXM1 [extracellular space] + Bacteroid_h2o [cytosol] + Bacteroid_q8 [cytosol]
   Genes: (Bacteroid_bll3782 or Bacteroid_bll3783 or Bacteroid_blr1175) and (Bacteroid_bll3784 or Bacteroid_bll4480 or Bacteroid_blr1171) and (Bacteroid_bll3785 or Bacteroid_bll4481 or Bacteroid_blr1170) and Bacteroid_blr2763 and Bacteroid_blr2764 and Bacteroid_blr2766 and Bacteroid_bsr2765

3. Bacteroid_THD2
   2 Bacteroid_MNXM1 [extracellular space] + Bacteroid_nadh [cytosol] + Bacteroid_nadp [cytosol] → 2 Bacteroid_h [cytosol] + Bacteroid_nad [cytosol] + Bacteroid_nadph [cytosol]

4. Bacteroid_COBDM
   2 Bacteroid_h [cytosol] + Bacteroid_mql8 [cytosol] + 0.5 Bacteroid_o2 [cytosol] → 2 Bacteroid_MNXM1 [extracellular space] + Bacteroid_h2o [cytosol] + Bacteroid_mqn8 [cytosol]
   Genes: Bacteroid_blr2485 and Bacteroid_blr2486 and (Bacteroid_bll0282 or Bacteroid_blr3729) and (Bacteroid_bll0283 or Bacteroid_blr3728)

5. Bacteroid_POX
   Bacteroid_h2o + Bacteroid_pyr + Bacteroid_q8 → Bacteroid_ac + Bacteroid_co2 + Bacteroid_q8h2  (cytosol)

6. Bacteroid_COBDU
   2 Bacteroid_h [cytosol] + 0.5 Bacteroid_o2 [cytosol] + Bacteroid_q8h2 [cytosol] → 2 Bacteroid_MNXM1 [extracellular space] + Bacteroid_h2o [cytosol] + Bacteroid_q8 [cytosol]
   Genes: Bacteroid_blr2485 and Bacteroid_blr2486 and (Bacteroid_bll0282 or Bacteroid_blr3729) and (Bacteroid_bll0283 or Bacteroid_blr3728)

7. Bacteroid_PPA
   Bacteroid_h2o + Bacteroid_ppi → 2 Bacteroid_pi  (cytosol)
   Genes: Bacteroid_bll5026 or (Bacteroid_bll7647 or Bacteroid_blr0548)

8. Bacteroid_PPA2
   Bacteroid_h2o + Bacteroid_pppi ⇌ Bacteroid_h + Bacteroid_pi + Bacteroid_ppi  (cytosol)

9. Bacteroid_MPH
   Bacteroid_h2 [cytosol] + 2 Bacteroid_h [cytosol] + Bacteroid_mqn8 [cytosol] → 2 Bacteroid_MNXM1 [extracellular space] + Bacteroid_mql8 [cytosol]

10. Bacteroid_NADH11
   4 Bacteroid_h [cytosol] + Bacteroid_mqn8 [cytosol] + Bacteroid_nadh [cytosol] → 3 Bacteroid_MNXM1 [extracellular space] + Bacteroid_mql8 [cytosol] + Bacteroid_nad [cytosol]
   Genes: Bacteroid_blr6339 and (Bacteroid_bll0717 or Bacteroid_bll1051 or Bacteroid_bll2792 or Bacteroid_blr2205 or Bacteroid_blr3727) and Bacteroid_blr4279 and Bacteroid_bll4904 and Bacteroid_bll4905 and Bacteroid_bll4906 and Bacteroid_bll4907 and Bacteroid_bll4908 and Bacteroid_bll4909 and Bacteroid_bll4910 and Bacteroid_bll4911 and Bacteroid_bll4912 and Bacteroid_bll4914 and Bacteroid_bll4916 and Bacteroid_bll4917 and Bacteroid_bll4918 and Bacteroid_bll4919

11. Bacteroid_NADH16
   Bacteroid_h + Bacteroid_nadh + Bacteroid_q8 → Bacteroid_nad + Bacteroid_q8h2  (cytosol)
   Genes: Bacteroid_blr6339 and (Bacteroid_bll0717 or Bacteroid_bll1051 or Bacteroid_bll2792 or Bacteroid_blr2205 or Bacteroid_blr3727) and Bacteroid_blr4279 and Bacteroid_bll4904 and Bacteroid_bll4905 and Bacteroid_bll4906 and Bacteroid_bll4907 and Bacteroid_bll4908 and Bacteroid_bll4909 and Bacteroid_bll4910 and Bacteroid_bll4911 and Bacteroid_bll4912 and Bacteroid_bll4914 and Bacteroid_bll4916 and Bacteroid_bll4917 and Bacteroid_bll4918 and Bacteroid_bll4919

12. Bacteroid_NADH17pp
   Bacteroid_h + Bacteroid_mqn8 + Bacteroid_nadh → Bacteroid_mql8 + Bacteroid_nad  (cytosol)
   Genes: Bacteroid_blr6339 and (Bacteroid_bll0717 or Bacteroid_bll1051 or Bacteroid_bll2792 or Bacteroid_blr2205 or Bacteroid_blr3727) and Bacteroid_blr4279 and Bacteroid_bll4904 and Bacteroid_bll4905 and Bacteroid_bll4906 and Bacteroid_bll4907 and Bacteroid_bll4908 and Bacteroid_bll4909 and Bacteroid_bll4910 and Bacteroid_bll4911 and Bacteroid_bll4912 and Bacteroid_bll4914 and Bacteroid_bll4916 and Bacteroid_bll4917 and Bacteroid_bll4918 and Bacteroid_bll4919

13. Bacteroid_NADPHQR2
   Bacteroid_h + Bacteroid_nadph + Bacteroid_q8 → Bacteroid_nadp + Bacteroid_q8h2  (cytosol)

14. Bacteroid_NADPHQR3
   Bacteroid_h + Bacteroid_mqn8 + Bacteroid_nadph → Bacteroid_mql8 + Bacteroid_nadp  (cytosol)

15. Bacteroid_NTRIR2x
   5 Bacteroid_h + 3 Bacteroid_nadh + Bacteroid_no2 → 2 Bacteroid_h2o + 3 Bacteroid_nad + Bacteroid_nh3  (cytosol)

16. Bacteroid_UPDH
   4 Bacteroid_h [cytosol] + Bacteroid_nadh [cytosol] + Bacteroid_q8 [cytosol] → 3 Bacteroid_MNXM1 [extracellular space] + Bacteroid_nad [cytosol] + Bacteroid_q8h2 [cytosol]
   Genes: Bacteroid_blr6339 and (Bacteroid_bll0717 or Bacteroid_bll1051 or Bacteroid_bll2792 or Bacteroid_blr2205 or Bacteroid_blr3727) and Bacteroid_blr4279 and Bacteroid_bll4904 and Bacteroid_bll4905 and Bacteroid_bll4906 and Bacteroid_bll4907 and Bacteroid_bll4908 and Bacteroid_bll4909 and Bacteroid_bll4910 and Bacteroid_bll4911 and Bacteroid_bll4912 and Bacteroid_bll4914 and Bacteroid_bll4916 and Bacteroid_bll4917 and Bacteroid_bll4918 and Bacteroid_bll4919

17. Bacteroid_UPH
   Bacteroid_h2 [cytosol] + 2 Bacteroid_h [cytosol] + Bacteroid_q8 [cytosol] → 2 Bacteroid_MNXM1 [extracellular space] + Bacteroid_q8h2 [cytosol]

18. Bacteroid_FRD7
   Bacteroid_q8 + Bacteroid_succ → Bacteroid_fum + Bacteroid_q8h2  (cytosol)
   Genes: Bacteroid_blr0512 and Bacteroid_blr0513 and Bacteroid_blr0514 and Bacteroid_blr0515

19. Bacteroid_G3PD5
   Bacteroid_glyc3p + Bacteroid_q8 → Bacteroid_dhap + Bacteroid_q8h2  (cytosol)

20. Bacteroid_LDH_D2
   Bacteroid_lac__D + Bacteroid_q8 → Bacteroid_pyr + Bacteroid_q8h2  (cytosol)

21. Bacteroid_G3PD6
   Bacteroid_glyc3p + Bacteroid_mqn8 → Bacteroid_dhap + Bacteroid_mql8  (cytosol)